Glyoxylate and dicarboxylate metabolism in Staphylococcus lugdunensis
Subsystem of 28035.9 (emmamglass/PATHGENN), a genome-scale metabolic model of Staphylococcus lugdunensis. It holds 5 reactions and 18 genes.
The model file names no subsystems; reactions are grouped by the subsystem or pathway that their identifiers have in BiGG, VMH, KEGG or MetaCyc, so a group may be only a fragment of its pathway.
The model names genes by KEGG entries, such as slg:SLGD_02189. These are probably homologs, not this organism's own genes.

- Formate + NAD -> NADH + CO2 in the cytosol. Nad+ Oxidoreductase (EC 1.17.1.9, 1.2.1.2), encoded by slg:SLGD_02189 or slg:SLGD_00720.
- NAD + Glycine + Tetrahydrofolate <-> 5-10-Methylenetetrahydrofolate + NADH + CO2 + NH3 in the cytosol. Aminomethyltransferase (EC 1.4.4.2, 1.8.1.4, 2.1.2.10), encoded by slg:SLGD_01397 or cbar:PATL70BA_2412 or slg:SLGD_00229 or slg:SLGD_01378 or slg:SLGD_01779 or slg:SLGD_02016 or slg:SLGD_00513 or slg:SLGD_01379 or slg:SLGD_01380 or slg:SLGD_00257.
- 2-Phosphoglycolate + H2O -> Phosphate + Glycolate in the cytosol. Phosphoglycolate Phosphatase, Glyoxysomal (EC 3.1.3.18), encoded by sln:SLUG_22470 or osp:Odosp_3265.
- NAD + Glycolate <-> NADH + Glyoxalate + H+ in the cytosol. Glycolate dehydrogenase (NAD) (EC 1.1.1.26, 1.1.1.29, 1.1.99.14), encoded by sln:SLUG_19350 or slg:SLGD_00724.
- 2 H2O2 -> 2 H2O + O2 in the cytosol. CAT (EC 1.11.1.21, 1.11.1.6), encoded by slg:SLGD_01564 or rsa:RSal33209_0845.

Genes: slg:SLGD_02189, slg:SLGD_00720, slg:SLGD_01397, cbar:PATL70BA_2412, slg:SLGD_00229, slg:SLGD_01378, slg:SLGD_01779, slg:SLGD_02016, slg:SLGD_00513, slg:SLGD_01379, slg:SLGD_01380, slg:SLGD_00257, sln:SLUG_19350, slg:SLGD_00724, sln:SLUG_22470, osp:Odosp_3265, slg:SLGD_01564, rsa:RSal33209_0845